. (ModelSEED/MicrobiomeNotebooks): Pyruvate metabolism
Organism: Parabacteroides johnsonii DSM 18315
11 reactions and 15 genes.
The model file names no subsystems; reactions are grouped by the subsystem or pathway that their identifiers have in BiGG, VMH, KEGG or MetaCyc, so a group may be only a fragment of its pathway.

1. oxaloacetate carboxy-lyase (pyruvate-forming) (rxn00162_c0), EC 1.1.1.38, 1.1.1.40, 4.1.1.112
   Oxaloacetate + H+ → CO2 + Pyruvate  (cytosol)
   Genes: HENFFC_17665 and HENFFC_09555

2. ATP:pyruvate,water phosphotransferase (rxn00147_c0), EC 2.7.9.2
   H2O + ATP + Pyruvate → Phosphate + AMP + Phosphoenolpyruvate + 3 H+  (cytosol)
   Genes: HENFFC_10265 or HENFFC_11315

3. (R)-Lactate:NAD+ oxidoreductase (rxn00500_c0), EC 1.1.1.28
   NAD + D-Lactate ⇌ NADH + Pyruvate + H+  (cytosol)
   Genes: HENFFC_05850

4. ATP:pyruvate,phosphate phosphotransferase (rxn00151_c0), EC 2.7.9.1
   ATP + Phosphate + Pyruvate → PPi + AMP + Phosphoenolpyruvate + 2 H+  (cytosol)
   Genes: HENFFC_06395

5. Acetyl-CoA:formate C-acetyltransferase (rxn00157_c0), EC 2.3.1.54
   CoA + Pyruvate → Acetyl-CoA + Formate  (cytosol)
   Genes: HENFFC_07555 or HENFFC_13865

6. (R)-Lactaldehyde:NAD+ oxidoreductase (rxn01831_c0), EC 1.1.1.21, 1.1.1.78, 1.1.1.79
   NAD + D-Lactaldehyde ⇌ NADH + H+ + 2-Oxopropanal  (cytosol)
   Genes: HENFFC_08835 or HENFFC_15825 or HENFFC_08835 or HENFFC_15825

7. (R)-S-Lactoylglutathione methylglyoxal-lyase (isomerizing) (rxn01834_c0), EC 4.4.1.5
   (R)-S-Lactoylglutathione ⇌ GSH + 2-Oxopropanal  (cytosol)
   Genes: HENFFC_19560 or HENFFC_18565

8. (S)-lactaldehyde:NAD+ oxidoreductase (rxn01053_c0), EC 1.2.1.-, 1.2.1.21, 1.2.1.22
   H2O + NAD + L-Lactaldehyde ⇌ NADH + 2 H+ + L-Lactate  (cytosol)
   Genes: HENFFC_06465

9. Acetyl phosphate phosphohydrolase (rxn00227_c0), EC 3.6.1.7
   H2O + Acetylphosphate → Phosphate + Acetate + H+  (cytosol)
   Genes: HENFFC_06335

10. (S)-Malate:NADP+ oxidoreductase(oxaloacetate-decarboxylating) (rxn00161_c0), EC 1.1.1.40
   NADP + L-Malate → NADPH + CO2 + Pyruvate  (cytosol)
   Genes: HENFFC_07690

11. lactate racemase (rxn01057_c0), EC 5.1.2.1
   D-Lactate → L-Lactate  (cytosol)